KBase model GCF_000015745.1: Glycerolipid metabolism
Organism: Geobacillus thermodenitrificans NG80-2
3 reactions and 5 genes.
The model file names no subsystems; reactions are grouped by the subsystem or pathway that their identifiers have in BiGG, VMH, KEGG or MetaCyc, so a group may be only a fragment of its pathway.

1. ATP:glycerol 3-phosphotransferase, EC 2.7.1.30
   ATP + Glycerol ⇌ ADP + H+ + Glycerol-3-phosphate  (cytosol)
   Genes: GTNG_RS06485

2. Glycerol:NAD+ oxidoreductase, EC 1.1.1.-, 1.1.1.1, 1.1.1.21
   NAD + Glycerol ⇌ NADH + H+ + D-Glyceraldehyde  (cytosol)
   Genes: GTNG_RS09185 and GTNG_RS09665

3. D-Glyceraldehyde:NAD+ oxidoreductase, EC 1.2.1.3
   H2O + NAD + D-Glyceraldehyde → NADH + 2 H+ + Glycerate  (cytosol)
   Genes: GTNG_RS01715 and GTNG_RS16025